model (segrelab/GEM-hot1a3): Tyrosine metabolism
Organism: an organism or community that the file does not name
4 reactions and 6 genes.
The model file names no subsystems; reactions are grouped by the subsystem or pathway that their identifiers have in BiGG, VMH, KEGG or MetaCyc, so a group may be only a fragment of its pathway.

reaction | equation | compartment | EC | gene rule | PMID
rxn01203_c0: rxn01203 | 2,4-Dihydroxyhept-2-enedioate → Pyruvate + 4-Oxobutanoate | cytosol | 4.1.2.- | ACZ81_RS01880 | -
rxn01825_c0: Homogentisate:oxygen 1,2-oxidoreductase (decyclizing) | O2 + Homogentisate → H+ + 4-Maleylacetoacetate | cytosol | 1.13.11.5 | ACZ81_RS07495 | -
rxn02276_c0: 4-Maleylacetoacetate cis-trans-isomerase | 4-Maleylacetoacetate ⇌ Fumarylacetoacetate | cytosol | 5.2.1.2 | ACZ81_RS15455 and ACZ81_RS05495 | -
rxn00993_c0: 4-fumarylacetoacetate fumarylhydrolase | H+ + Fumarate + Acetoacetate ⇌ H2O + Fumarylacetoacetate | cytosol | 3.7.1.2 | ACZ81_RS05490 and ACZ81_RS12575 | -

Genes: ACZ81_RS01880, ACZ81_RS07495, ACZ81_RS05490, ACZ81_RS12575, ACZ81_RS15455, ACZ81_RS05495